Lactobacillus lindneri DSM 20690 = JCM 11027 (Tjmoutinho/Lactobacillus): Pantothenate and CoA biosynthesis
Organism: Fructilactobacillus lindneri DSM 20690 = JCM 11027
11 reactions and 10 genes.
The model file names no subsystems; reactions are grouped by the subsystem or pathway that their identifiers have in BiGG, VMH, KEGG or MetaCyc, so a group may be only a fragment of its pathway.

reaction | equation | compartment | EC | gene rule | PMID
ATP:pantothenate 4'-phosphotransferase | ATP + PAN <=> ADP + H+ + 4-phosphopantothenate | cytosol | 2.7.1.33 | 1122148_._5_._peg_._132 or 1122148_._5_._peg_._132 | -
(R)-4'-Phosphopantothenate:L-cysteine ligase | CTP + L-Cysteine + 4-phosphopantothenate => PPi + CMP + 2 H+ + (R)-4'-Phosphopantothenoyl-L-cysteine | cytosol | 6.3.2.5 | 1122148_._5_._peg_._579 or 1122148_._5_._peg_._580 | -
ATP:pantothenate 4'-phosphotransferase | ATP + N-Pantothenoylcysteine <=> ADP + H+ + (R)-4'-Phosphopantothenoyl-L-cysteine | cytosol | 2.7.1.33 | 1122148_._5_._peg_._132 | -
N-[(R)-4'-Phosphopantothenoyl]-L-cysteine carboxy-lyase | H+ + (R)-4'-Phosphopantothenoyl-L-cysteine => CO2 + Phosphopantetheine | cytosol | 4.1.1.36 | ((1122148_._5_._peg_._579 or 1122148_._5_._peg_._580) and (1122148_._5_._peg_._579 or 1122148_._5_._peg_._580)) or 1122148_._5_._peg_._360 | -
ATP:pantetheine-4'-phosphate adenylyltransferase | ATP + Phosphopantetheine <=> PPi + Dephospho-CoA | cytosol | 2.7.7.3 | 1122148_._5_._peg_._1192 | -
ATP:dephospho-CoA 3'-phosphotransferase | ATP + Dephospho-CoA => ADP + CoA + H+ | cytosol | 2.7.1.24 | 1122148_._5_._peg_._640 | -
ATP:pantothenate 4'-phosphotransferase | ATP + Pantetheine <=> ADP + H+ + Phosphopantetheine | cytosol | 2.7.1.33, 2.7.1.34 | 1122148_._5_._peg_._132 | -
[Acyl-carrier-protein] 4'-pantetheine-phosphohydrolase | 2 H+ + Phosphopantetheine + apo-ACP => H2O + ACP | cytosol | 3.1.4.14 | - | -
(R)-4'-Phosphopantothenate:L-cysteine ligase | ATP + L-Cysteine + 4-phosphopantothenate => PPi + AMP + 2 H+ + (R)-4'-Phosphopantothenoyl-L-cysteine | cytosol | 6.3.2.5, 6.3.2.51 | 1122148_._5_._peg_._579 or 1122148_._5_._peg_._580 | -
(R)-Pantoate:NADP+ 2-oxidoreductase | NADP + Pantoate <=> NADPH + H+ + 2-Dehydropantoate | cytosol | 1.1.1.169 | (1122148_._5_._peg_._1085 or 1122148_._5_._peg_._1086 or 1122148_._5_._peg_._359) or (1122148_._5_._peg_._1085 or 1122148_._5_._peg_._1086 or 1122148_._5_._peg_._359) | -
5,10-Methylenetetrahydrofolate:3-methyl-2-oxobutanoate hydroxymethyltransferase | H2O + 3-Methyl-2-oxobutanoate + 5-10-Methylenetetrahydrofolate <=> Tetrahydrofolate + 2-Dehydropantoate | cytosol | 2.1.2.11 | 1122148_._5_._peg_._98 | -